Path2Models BMID000000141370: Steroid biosynthesis
Organism: Roseiflexus castenholzii (strain DSM 13941 / HLO8)
2 reactions and 1 gene.
The model assigns no subsystems; reactions are grouped by the KEGG pathway of their KEGG reaction, so a group may be only a fragment of its pathway. Arrows are two-way because the pipeline did not curate directions.

1. farnesyl-diphosphate:farnesyl-diphosphate farnesyltransferase, EC 2.5.1.-, 2.5.1.103, 2.5.1.21, 2.5.1.96
   2 Farnesyl diphosphate <-> diphosphate(3-) + presqualene diphosphate  (intracellular)
   Genes: MetaCyc_GH89_1774_MONOMER

2. presqualene-diphosphate diphosphate-lyase (reducing, squalene-forming), EC 1.3.1.-, 1.3.1.96, 2.5.1.21
   H(+) + presqualene diphosphate + NADPH <-> diphosphate(3-) + squalene + NADP(+)  (intracellular)
   Genes: MetaCyc_GH89_1774_MONOMER